Path2Models BMID000000140409: Glutathione metabolism
Organism: Shewanella oneidensis (strain MR-1)
20 reactions and 38 genes.
The model assigns no subsystems; reactions are grouped by the KEGG pathway of their KEGG reaction, so a group may be only a fragment of its pathway. Arrows are two-way because the pipeline did not curate directions.

reaction | equation | compartment | EC | gene rule | PMID
MNXR2456_i: D-glucose-6-phosphate:NADP+ 1-oxidoreductase | H(+) + 6-O-phosphono-D-glucono-1,5-lactone + NADPH ⇌ NADP(+) + beta-D-glucose 6-phosphate(2-) | intracellular | 1.1.1.49 | SO_2489 or MetaCyc_GK2N_6904_MONOMER | -
MNXR2793_i: 6-phospho-D-gluconate:NADP+ 2-oxidoreductase (decarboxylating) | CO(2) + D-ribulose 5-phosphate(2-) + NADPH ⇌ 6-phosphonatooxy-D-gluconate + NADP(+) | intracellular | 1.1.1.-, 1.1.1.44 | SO_1902 or MetaCyc_GK2N_6376_MONOMER | -
MNXR31729_i: Isocitrate:NADP+ oxidoreductase (decarboxylating) | CO(2) + 2-oxoglutarate + NADPH ⇌ NADP(+) + isocitrate(3-) | intracellular | 1.1.1.42 | SO_2629 or SO_1538 | -
MNXR2826_i: glutathione:NADP+ oxidoreductase | H(+) + glutathione disulfide(2-) + NADPH ⇌ NADP(+) + 2 glutathione | intracellular | 1.6.4.2, 1.8.1.7 | SO_4702 or MetaCyc_GK2N_8990_MONOMER | -
MNXR2828_i: glutathione:hydrogen-peroxide oxidoreductase | hydrogen peroxide + 2 glutathione ⇌ glutathione disulfide(2-) + 2 H2O | intracellular | 1.11.1.9 | SO_1563 or SO_3349 or MetaCyc_GK2N_6072_MONOMER or MetaCyc_GK2N_7739_MONOMER | -
MNXR59453_i: glutathione:lipid-hydroperoxide oxidoreductase | lipid + glutathione disulfide(2-) + 2 H2O ⇌ alkyl hydroperoxide + 2 glutathione | intracellular | 1.11.1.12 | MetaCyc_GK2N_6072_MONOMER or MetaCyc_GK2N_7739_MONOMER | -
MNXR2832_i: gamma-L-glutamyl-L-cysteine:glycine ligase (ADP-forming) | H(+) + glutathione + ADP + phosphate ⇌ glycine + ATP + L-gamma-glutamyl-L-cysteinate(1-) | intracellular | 6.3.2.3 | SO_0831 or MetaCyc_GK2N_5389_MONOMER | -
MNXR32879_i: L-glutamate:L-cysteine gamma-ligase (ADP-forming) | H(+) + L-gamma-glutamyl-L-cysteinate(1-) + ADP + phosphate ⇌ ATP + L-cysteine zwitterion + L-glutamate | intracellular | 6.3.2.2 | SO_3559 or MetaCyc_GK2N_7942_MONOMER | -
MNXR718_i: L-cysteinylglycine dipeptidase | H2O + L-cysteinylglycine ⇌ glycine + L-cysteine zwitterion | intracellular | 3.4.11.1, 3.4.11.2, 3.4.11.23, 3.4.13.-, 3.4.13.18, 3.4.13.3 | SO_1059 or SO_2600 or SO_0959 or SO_1117 or SO_1368 or SO_0876 or SO_1115 or MetaCyc_GK2N_5652_MONOMER | -
MNXR15854_i: R04951 | H2O + R-S-Cysteinylglycine ⇌ S-alkyl-L-cysteine + glycine | intracellular | 3.4.11.1, 3.4.11.2, 3.4.11.23, 3.4.13.- | SO_1059 or SO_2600 or SO_0959 or SO_1117 or SO_1368 or SO_0876 or SO_1115 | -
MNXR48635_i: (5-Glutamyl)-peptide:amino-acid 5-glutamyltransferase | H2O + R-S-Glutathione ⇌ H(+) + R-S-Cysteinylglycine + L-glutamate | intracellular | 2.3.2.2 | SO_0741 or SO_1952 | -
MNXR31648_i: glutathione gamma-glutamylaminopeptidase | H2O + glutathione ⇌ L-cysteinylglycine + L-glutamate | intracellular | 2.3.2.2, 3.4.11.4, 3.4.19.13 | SO_0741 or SO_1952 | -
MNXR54737_i: glutathione:L-amino-acid 5-glutamyltransferase | H(+) + an L-amino acid + glutathione ⇌ 5-L-glutamyl amino acid + L-cysteinylglycine | intracellular | 2.3.2.2 | SO_0741 or SO_1952 or MetaCyc_GK2N_5306_MONOMER or MetaCyc_GK2N_6421_MONOMER | -
MNXR54280_i: (5-L-Glutamyl)-L-amino-acid 5-glutamyltransferase (cyclizing) | H(+) + an L-amino acid + 5-oxo-L-prolinate ⇌ 5-L-glutamyl amino acid | intracellular | 2.3.2.4 | - | -
MNXR33124_i: 5-oxo-L-proline amidohydrolase (ATP-hydrolysing) | 2 H2O + ATP + 5-oxo-L-prolinate ⇌ H(+) + ADP + L-glutamate + phosphate | intracellular | 3.5.2.9 | - | -
MNXR51629_i: RX:glutathione R-transferase | hexyl group + R-S-Glutathione ⇌ glutathione + RX | intracellular | 2.5.1.18 | SO_0012 or SO_0746 or SO_1576 or SO_4697 | -
MNXR3986_i: L-ornithine carboxy-lyase (putrescine-forming) | H(+) + L-ornithinium(1+) ⇌ putrescine + CO(2) | intracellular | 4.1.1.17 | SO_0314 or SO_4136 or MetaCyc_GK2N_4907_MONOMER | -
MNXR4892_i: S-adenosylmethioninamine:putrescine 3-aminopropyltransferase | H(+) + spermidine(3+) + 5'-S-methyl-5'-thioadenosine ⇌ putrescine + S-adenosylmethioninaminium | intracellular | 2.5.1.16 | SO_3763 or MetaCyc_GK2N_5512_MONOMER or MetaCyc_GK2N_8121_MONOMER | -
MNXR4895_i: S-adenosylmethioninamine:spermidine 3-aminopropyltransferase | H(+) + 5'-S-methyl-5'-thioadenosine + spermine(4+) ⇌ spermidine(3+) + S-adenosylmethioninaminium | intracellular | 2.5.1.16, 2.5.1.22 | SO_3763 | -
MNXR60752_i: S-adenosylmethioninamine:cadaverine 3-aminopropyltransferase | H(+) + 5'-S-methyl-5'-thioadenosine + aminopropylcadaverine ⇌ S-adenosylmethioninaminium + cadaverine | intracellular | 2.5.1.16 | SO_3763 | -